One subsystem of Path2Models BMID000000140700, a genome-scale metabolic model of Burkholderia pseudomallei (strain K96243): 46 reactions and 100 genes.
The model assigns no subsystems; reactions are grouped by the KEGG pathway of their KEGG reaction, so a group may be only a fragment of its pathway. Arrows are two-way because the pipeline did not curate directions.

reaction | equation | compartment | EC | gene rule | PMID
Acetyl-CoA:acetyl-CoA C-acetyltransferase | CoA + acetoacetyl-CoA(4-) <-> 2 acetyl-CoA(4-) | intracellular | 2.3.1.16, 2.3.1.9 | BPSL0062 or BPSL0371 or BPSL1426 or BPSL1535 or BPSL1540 | -
Acetate:CoA ligase (ADP-forming) | CoA + acetate + ATP <-> acetyl-CoA(4-) + ADP + phosphate | intracellular | 6.2.1.13 | BPSS2130 or BPSL1380 or BPSS0375 or BPSS0618 or MetaCyc_GJNI_1413_MONOMER or MetaCyc_GJNI_5710_MONOMER | -
acetyl-CoA:enzyme N6-(dihydrolipoyl)lysine S-acetyltransferase | dihydrolipoylprotein + acetyl-CoA(4-) <-> CoA + [Dihydrolipoyllysine-residue acetyltransferase] S-acetyldihydrolipoyllysine | intracellular | 2.3.1.12 | BPSL2300 or BPSL1907 or BPSL2299 or BPSL2301 or BPSS1711 or BPSS2270 | -
R03270 | H(+) + [Dihydrolipoyllysine-residue acetyltransferase] S-acetyldihydrolipoyllysine + Thiamine diphosphate <-> 2-Hydroxyethyl-ThPP + Enzyme N6-(lipoyl)lysine | intracellular | 1.2.4.1 | BPSL2301 or BPSS1711 or BPSL1907 or BPSL2299 or BPSL2300 or BPSS2270 | -
pyruvate:thiamin diphosphate acetaldehydetransferase (decarboxylating) | H(+) + H(+) + pyruvate + Thiamine diphosphate <-> CO(2) + 2-Hydroxyethyl-ThPP | intracellular | 1.2.4.1, 2.2.1.6, 4.1.1.1 | BPSL2301 or BPSS1711 or BPSL1196 or BPSL1197 or BPSL3366 or BPSS0414 or BPSS1879 or BPSL1907 or BPSL2299 or BPSL2300 or BPSS2270 or MetaCyc_GJNI_5206_MONOMER or MetaCyc_GJNI_5282_MONOMER or MetaCyc_GJNI_2355_MONOMER | -
GTP:oxaloacetate carboxy-lyase (adding GTP;phosphoenolpyruvate-forming) | H(+) + oxaloacetate + GTP <-> CO(2) + GDP(2-) + phosphoenolpyruvate | intracellular | 4.1.1.32 | BPSL1324 or BPSL1013 or MetaCyc_GJNI_1354_MONOMER | -
ITP:oxaloacetate carboxy-lyase (adding ITP; phosphoenolpyruvate-forming) | H(+) + CO(2) + phosphoenolpyruvate + IDP <-> ITP(3-) + oxaloacetate | intracellular | 4.1.1.32, 4.1.1.49 | BPSL1324 or BPSL1013 | -
(S)-malate:NAD+ oxidoreductase | H(+) + NADH(2-) + oxaloacetate <-> NAD(+) + (S)-malate | intracellular | 1.1.1.299, 1.1.1.37, 1.1.1.38 | BPSS1722 or MetaCyc_GJNI_5293_MONOMER | -
(S)-malate hydro-lyase (fumarate-forming) | H2O + fumarate(2-) <-> (S)-malate | intracellular | 4.2.1.2 | BPSL2469 or BPSS0372 or MetaCyc_GJNI_3912_MONOMER or MetaCyc_GJNI_2530_MONOMER | -
(S)-Malate:NADP+ oxidoreductase(oxaloacetate-decarboxylating) | CO(2) + pyruvate + NADPH <-> NADP(+) + (S)-malate | intracellular | 1.1.1.38, 1.1.1.39, 1.1.1.40, 4.1.1.3 | BPSL2959 or BPSL3242 or MetaCyc_GJNI_3863_MONOMER or MetaCyc_GJNI_3337_MONOMER | -
acetyl-CoA:glyoxylate C-acetyltransferase (thioester-hydrolysing, carboxymethyl-forming) | H2O + acetyl-CoA(4-) + glyoxylate <-> H(+) + CoA + (S)-malate | intracellular | 2.3.3.9, 4.1.3.2 | BPSL2192 or MetaCyc_GJNI_2238_MONOMER | -
(S)-malate:NAD+ oxidoreductase (decarboxylating) | NAD(+) + (S)-malate <-> NADH(2-) + CO(2) + pyruvate | intracellular | 1.1.1.38, 1.1.1.39, 1.1.1.40, 4.1.1.3 | BPSL2959 or BPSL3242 or MetaCyc_GJNI_3863_MONOMER or MetaCyc_GJNI_3036_MONOMER | -
phosphate:oxaloacetate carboxy-lyase (adding phosphate;phosphoenolpyruvate-forming) | H(+) + oxaloacetate + phosphate <-> CO(2) + H2O + phosphoenolpyruvate | intracellular | 4.1.1.31 | BPSL1013 or BPSL1324 | -
pyruvate:ubiquinone oxidoreductase | H2O + pyruvate + Ubiquinone <-> CO(2) + acetate + Ubiquinol | intracellular | 1.2.5.1 | BPSL0724 or BPSS1636 | -
Acetaldehyde:NAD+ oxidoreductase | H2O + acetaldehyde + NAD(+) <-> 2 H(+) + NADH(2-) + acetate | intracellular | 1.17.1.4, 1.2.1.18, 1.2.1.19, 1.2.1.21, 1.2.1.22, 1.2.1.24, 1.2.1.28, 1.2.1.3, 1.2.1.31, 1.2.1.32, 1.2.1.36, 1.2.1.39, 1.2.1.41, 1.2.1.46, 1.2.1.47, 1.2.1.48, 1.2.1.5, 1.2.1.69, 1.2.1.8, 1.5.1.12 | BPSL1020 or BPSL1550 or BPSL3369 or BPSS0307 or BPSS1466 or MetaCyc_GJNI_4022_MONOMER or MetaCyc_GJNI_4157_MONOMER or MetaCyc_GJNI_4333_MONOMER or MetaCyc_GJNI_4459_MONOMER or MetaCyc_GJNI_5032_MONOMER or MetaCyc_GJNI_856_MONOMER or MetaCyc_GJNI_1039_MONOMER | -
ATP:acetate phosphotransferase | acetyl phosphate(2-) + ADP <-> acetate + ATP | intracellular | 2.7.2.1, 2.7.2.15 | BPSS1956 or MetaCyc_GJNI_5532_MONOMER | -
ATP:acetate adenylyltransferase | H(+) + acetate + ATP <-> diphosphate(3-) + acetyl AMP | intracellular | 6.2.1.1 | BPSL1380 or BPSS0375 or BPSS0618 | -
acetyl adenylate:CoA acetyltransferase | H(+) + AMP + acetyl-CoA(4-) <-> CoA + acetyl AMP | intracellular | 6.2.1.1 | BPSL1380 or BPSS0375 or BPSS0618 | -
diphosphate:acetate phosphotransferase | acetyl phosphate(2-) + phosphate <-> diphosphate(3-) + acetate | intracellular | 2.7.2.12 | BPSS1956 | -
Acetaldehyde:NADP+ oxidoreductase | H2O + NADP(+) + acetaldehyde <-> 2 H(+) + acetate + NADPH | intracellular | 1.2.1.3, 1.2.1.4, 1.2.1.5 | BPSL1020 or BPSL1550 or BPSL3369 or BPSS0307 or BPSS1466 | -
Acetyl phosphate phosphohydrolase | H2O + acetyl phosphate(2-) <-> H(+) + acetate + phosphate | intracellular | 3.6.1.7 | BPSS2164 | -
Acetyl-CoA hydrolase | H2O + acetyl-CoA(4-) <-> H(+) + CoA + acetate | intracellular | 3.1.2.1 | MetaCyc_GJNI_4064_MONOMER | -
enzyme N6-(dihydrolipoyl)lysine:NAD+ oxidoreductase | H(+) + NADH(2-) + Enzyme N6-(lipoyl)lysine <-> dihydrolipoylprotein + NAD(+) | intracellular | 1.8.1.4 | BPSL1907 or BPSL2299 or BPSS2270 or BPSL1908 or BPSL1909 or BPSS2271 or BPSS2272 or BPSS2273 or BPSL2300 or BPSL2301 or BPSS1711 | -
acetaldehyde:NAD+ oxidoreductase (CoA-acetylating) | H(+) + NADH(2-) + acetyl-CoA(4-) <-> CoA + acetaldehyde + NAD(+) | intracellular | 1.2.1.10 | BPSS1808 or MetaCyc_GJNI_4022_MONOMER or MetaCyc_GJNI_4157_MONOMER or MetaCyc_GJNI_4333_MONOMER or MetaCyc_GJNI_4459_MONOMER or MetaCyc_GJNI_5032_MONOMER or MetaCyc_GJNI_856_MONOMER or MetaCyc_GJNI_1039_MONOMER or MetaCyc_GJNI_5382_MONOMER | -
(R)-Lactate:NAD+ oxidoreductase | H(+) + NADH(2-) + pyruvate <-> (R)-lactate + NAD(+) | intracellular | 1.1.1.28 | BPSL2734 or MetaCyc_GJNI_2807_MONOMER | -
(R)-Lactate:ferricytochrome-c 2-oxidoreductase | 2 H(+) + pyruvate + 2 ferrocytochrome c <-> 2 ferricytochrome c + (R)-lactate | intracellular | 1.1.2.4 | BPSL2842 or BPSS1318 | -
(S)-Lactate:ferricytochrome-c 2-oxidoreductase | 2 H(+) + pyruvate + 2 ferrocytochrome c <-> (S)-lactate + 2 ferricytochrome c | intracellular | 1.1.2.3 | BPSS1560 or BPSS2125 | -
(S)-Lactate:NAD+ oxidoreductase | H(+) + NADH(2-) + pyruvate <-> (S)-lactate + NAD(+) | intracellular | 1.1.1.27 | BPSS1560 or BPSS2125 or MetaCyc_GJNI_3863_MONOMER | -
(S)-Lactate:oxaloacetate oxidoreductase | pyruvate + (S)-malate <-> (S)-lactate + oxaloacetate | intracellular | 1.1.99.7 | BPSS1560 or BPSS2125 | -
(S)-lactaldehyde:NAD+ oxidoreductase | H2O + (S)-lactaldehyde + NAD(+) <-> 2 H(+) + NADH(2-) + (S)-lactate | intracellular | 1.2.1.-, 1.2.1.21, 1.2.1.22 | - | -
(R)-Lactaldehyde:NAD+ oxidoreductase | H(+) + NADH(2-) + methylglyoxal <-> NAD(+) + (R)-lactaldehyde | intracellular | 1.1.1.21, 1.1.1.78, 1.1.1.79 | BPSL0334 | -
(R)-Lactaldehyde:NAD+ 2-oxidoreductase | H2O + NAD(+) + (R)-lactaldehyde <-> 2 H(+) + NADH(2-) + (R)-lactate | intracellular | 1.2.1.21, 1.2.1.23 | - | -
(R)-S-Lactoylglutathione hydrolase | H(+) + (R)-lactate + glutathione <-> (R)-S-lactoylglutathionate(1-) + H2O | intracellular | 3.1.2.6 | BPSL1344 or MetaCyc_GJNI_834_MONOMER | -
(R)-S-Lactoylglutathione methylglyoxal-lyase (isomerizing) | methylglyoxal + glutathione <-> (R)-S-lactoylglutathionate(1-) | intracellular | 4.4.1.5 | BPSL0663 or MetaCyc_GJNI_676_MONOMER | -
ATP:oxaloacetate carboxy-lyase (transphosphorylating;phosphoenolpyruvate-forming) | CO(2) + ADP + phosphoenolpyruvate <-> ATP + oxaloacetate | intracellular | 4.1.1.49 | BPSL1013 or BPSL1324 | -
(S)-malate:NADP+ oxidoreductase | H(+) + oxaloacetate + NADPH <-> NADP(+) + (S)-malate | intracellular | 1.1.1.299, 1.1.1.82 | BPSS1722 or MetaCyc_GJNI_3863_MONOMER | -
Pyruvate:carbon-dioxide ligase (ADP-forming) | pyruvate + ATP + bicarbonate <-> H(+) + oxaloacetate + ADP + phosphate | intracellular | 6.4.1.1 | - | -
pyruvate:ferredoxin 2-oxidoreductase (CoA-acetylating) | H(+) + CO(2) + reduced ferredoxin + acetyl-CoA(4-) <-> CoA + oxidized ferredoxin + pyruvate | intracellular | 1.2.7.-, 1.2.7.1 | BPSL1907 or BPSL2299 or BPSL2300 or BPSL2301 or BPSS1711 or BPSS2270 | -
ATP:pyruvate 2-O-phosphotransferase | pyruvate + ATP <-> H(+) + ADP + phosphoenolpyruvate | intracellular | 2.7.1.40 | BPSL0797 or BPSS0128 or BPSL1510 or BPSL2140 or MetaCyc_GJNI_3660_MONOMER or MetaCyc_GJNI_811_MONOMER | -
ATP:pyruvate,water phosphotransferase | H2O + pyruvate + ATP <-> 2 H(+) + AMP + phosphoenolpyruvate + phosphate | intracellular | 2.7.9.2 | BPSL2140 or BPSL0797 or BPSS0128 or MetaCyc_GJNI_2186_MONOMER | -
NTP:pyruvate O2-phosphotransferase | pyruvate + ribonucleoside triphosphate <-> ribonucleoside diphosphate + phosphoenolpyruvate | intracellular | 2.7.1.40 | BPSL0797 or BPSS0128 or BPSL2140 | -
Acetyl-CoA:formate C-acetyltransferase | CoA + pyruvate <-> acetyl-CoA(4-) + formate | intracellular | 1.97.1.4, 2.3.1.54 | BPSL1907 or BPSL2299 or BPSL2300 or BPSL2301 or BPSS1711 or BPSS2270 | -
Acetyl-CoA:carbon-dioxide ligase (ADP-forming) | H(+) + malonyl-CoA(5-) + ADP + phosphate <-> acetyl-CoA(4-) + ATP + bicarbonate | intracellular | 6.4.1.2 | BPSL2241 or BPSL2983 or BPSL2984 or BPSS0196 or BPSS1696 | -
acetyl-CoA:3-methyl-2-oxobutanoate C-acetyltransferase (thioester-hydrolysing, carboxymethyl-forming) | H2O + acetyl-CoA(4-) + 3-methyl-2-oxobutanoate <-> H(+) + CoA + (2S)-2-isopropylmalate(2-) | intracellular | 2.3.3.13, 4.1.3.12 | BPSL0507 or BPSL1201 or MetaCyc_GJNI_516_MONOMER or MetaCyc_GJNI_1220_MONOMER | -
acetyl-CoA:phosphate acetyltransferase | CoA + acetyl phosphate(2-) <-> acetyl-CoA(4-) + phosphate | intracellular | 2.3.1.8 | BPSS1955 or MetaCyc_GJNI_5531_MONOMER | -
Succinate:ubiquinone oxidoreductase | succinate(2-) + Ubiquinone <-> Ubiquinol + fumarate(2-) | intracellular | 1.3.5.1 | BPSS1717 or BPSS1718 or BPSS1719 or BPSS1720 or BPSS2262 | -

Subsystem: Pyruvate metabolism